Lightreactions in an organism or community that the file does not name (part 41 of 52)
Subsystem of Model Exported from COBRA Toolbox (emilpaulitz/PCM), a genome-scale metabolic model of an organism or community that the file does not name. It holds 1629 reactions and 110 genes.

1323. photosystem II (PSII_h_EXP_71), EC 1.10.3.9
   2 H2O, water [chloroplast] + 4 H+, proton [chloroplast] + 4 Photon [chloroplast] + 2 Plastoquinone-9 [chloroplast] + 0.0101535 prot_G00236 [chloroplast] + 0.00851752 prot_G00247 [chloroplast] + 0.0043989 prot_G00294 [chloroplast] + 0.00585607 prot_G00357 [chloroplast] + 0.00411388 prot_G00602 [chloroplast] + 0.00354605 prot_G00645 [chloroplast] + 0.00334461 prot_G00899 [chloroplast] + 0.00721216 prot_G00996 [chloroplast] + 0.0106338 prot_G01424 [chloroplast] + 0.0118793 prot_G01693 [chloroplast] + 0.0033811 prot_G01701 [chloroplast] + 0.0170967 prot_G01712 [chloroplast] + 0.0266649 prot_G01722 [chloroplast] + 0.0144323 prot_P56761 [chloroplast] + 0.00342562 prot_P56779 [chloroplast] + 0.00150243 prot_P56781 [chloroplast] + 0.0025454 prot_P56782 [chloroplast] + 0.00239724 prot_P56790 [chloroplast] + 0.00163125 prot_P60129 [chloroplast] + 0.00139477 prot_P61839 [chloroplast] + 0.00161446 prot_P62095 [chloroplast] + 0.00152104 prot_P62100 [chloroplast] + 0.00138054 prot_P62109 [chloroplast] + 0.00172321 prot_P62113 [chloroplast] → O2, oxygen [chloroplast] + 4 H+, proton [thylakoidLumen] + 2 Plastoquinol-9 [chloroplast]
   Genes: ATSah_0_CG10620 and ATSah_0_CG10880 and ATSah_0_CG10890 and ATSah_0_CG11420 and ATSah_0_1G15510 and ATSah_0_1G42560 and ATSah_0_1G60130 and ATSah_0_1G70900 and ATSah_0_2G15380 and ATSah_0_2G30860 and ATSah_0_3G30240 and ATSah_0_4G29200 and ATSah_0_5G64760 and AtCg00070 and AtCg00080 and AtCg00220 and AtCg00270 and AtCg00300 and AtCg00550 and AtCg00560 and AtCg00570 and AtCg00580 and AtCg00690 and AtCg00700

1324. photosystem II (PSII_h_EXP_710), EC 1.10.3.9
   2 H2O, water [chloroplast] + 4 H+, proton [chloroplast] + 4 Photon [chloroplast] + 2 Plastoquinone-9 [chloroplast] + 0.0101535 prot_G00236 [chloroplast] + 0.00851752 prot_G00247 [chloroplast] + 0.0043989 prot_G00294 [chloroplast] + 0.00585607 prot_G00357 [chloroplast] + 0.00411388 prot_G00602 [chloroplast] + 0.00354605 prot_G00645 [chloroplast] + 0.00334461 prot_G00899 [chloroplast] + 0.0105954 prot_G00948 [chloroplast] + 0.00747528 prot_G01087 [chloroplast] + 0.0266649 prot_G01579 [chloroplast] + 0.0033811 prot_G01591 [chloroplast] + 0.0170967 prot_G01637 [chloroplast] + 0.0118793 prot_G01719 [chloroplast] + 0.0144323 prot_P56761 [chloroplast] + 0.00342562 prot_P56779 [chloroplast] + 0.00150243 prot_P56781 [chloroplast] + 0.0025454 prot_P56782 [chloroplast] + 0.00239724 prot_P56790 [chloroplast] + 0.00163125 prot_P60129 [chloroplast] + 0.00139477 prot_P61839 [chloroplast] + 0.00161446 prot_P62095 [chloroplast] + 0.00152104 prot_P62100 [chloroplast] + 0.00138054 prot_P62109 [chloroplast] + 0.00172321 prot_P62113 [chloroplast] → O2, oxygen [chloroplast] + 4 H+, proton [thylakoidLumen] + 2 Plastoquinol-9 [chloroplast]
   Genes: ATSah_0_CG10480 and ATSah_0_CG10980 and ATSah_0_CG10990 and ATSah_0_CG11620 and ATSah_0_1G15510 and ATSah_0_1G42560 and ATSah_0_1G60130 and ATSah_0_1G70900 and ATSah_0_2G15380 and ATSah_0_2G30860 and ATSah_0_3G30240 and ATSah_0_3G46130 and ATSah_0_4G14820 and AtCg00070 and AtCg00080 and AtCg00220 and AtCg00270 and AtCg00300 and AtCg00550 and AtCg00560 and AtCg00570 and AtCg00580 and AtCg00690 and AtCg00700

1325. photosystem II (PSII_h_EXP_711), EC 1.10.3.9
   2 H2O, water [chloroplast] + 4 H+, proton [chloroplast] + 4 Photon [chloroplast] + 2 Plastoquinone-9 [chloroplast] + 0.0101535 prot_G00236 [chloroplast] + 0.00851752 prot_G00247 [chloroplast] + 0.0043989 prot_G00294 [chloroplast] + 0.00585607 prot_G00357 [chloroplast] + 0.00411388 prot_G00602 [chloroplast] + 0.00354605 prot_G00645 [chloroplast] + 0.00334461 prot_G00899 [chloroplast] + 0.0105954 prot_G00948 [chloroplast] + 0.00747528 prot_G01087 [chloroplast] + 0.0170967 prot_G01606 [chloroplast] + 0.0118793 prot_G01693 [chloroplast] + 0.0033811 prot_G01701 [chloroplast] + 0.0266649 prot_G01737 [chloroplast] + 0.0144323 prot_P56761 [chloroplast] + 0.00342562 prot_P56779 [chloroplast] + 0.00150243 prot_P56781 [chloroplast] + 0.0025454 prot_P56782 [chloroplast] + 0.00239724 prot_P56790 [chloroplast] + 0.00163125 prot_P60129 [chloroplast] + 0.00139477 prot_P61839 [chloroplast] + 0.00161446 prot_P62095 [chloroplast] + 0.00152104 prot_P62100 [chloroplast] + 0.00138054 prot_P62109 [chloroplast] + 0.00172321 prot_P62113 [chloroplast] → O2, oxygen [chloroplast] + 4 H+, proton [thylakoidLumen] + 2 Plastoquinol-9 [chloroplast]
   Genes: ATSah_0_CG10660 and ATSah_0_CG10890 and ATSah_0_CG11090 and ATSah_0_CG11420 and ATSah_0_1G15510 and ATSah_0_1G42560 and ATSah_0_1G60130 and ATSah_0_1G70900 and ATSah_0_2G15380 and ATSah_0_2G30860 and ATSah_0_3G30240 and ATSah_0_3G46130 and ATSah_0_4G14820 and AtCg00070 and AtCg00080 and AtCg00220 and AtCg00270 and AtCg00300 and AtCg00550 and AtCg00560 and AtCg00570 and AtCg00580 and AtCg00690 and AtCg00700

1326. photosystem II (PSII_h_EXP_712), EC 1.10.3.9
   2 H2O, water [chloroplast] + 4 H+, proton [chloroplast] + 4 Photon [chloroplast] + 2 Plastoquinone-9 [chloroplast] + 0.0101535 prot_G00236 [chloroplast] + 0.00851752 prot_G00247 [chloroplast] + 0.0043989 prot_G00294 [chloroplast] + 0.00585607 prot_G00357 [chloroplast] + 0.00411388 prot_G00602 [chloroplast] + 0.00354605 prot_G00645 [chloroplast] + 0.00334461 prot_G00899 [chloroplast] + 0.0105954 prot_G00948 [chloroplast] + 0.00747528 prot_G01087 [chloroplast] + 0.0033811 prot_G01673 [chloroplast] + 0.0118793 prot_G01693 [chloroplast] + 0.0170967 prot_G01712 [chloroplast] + 0.0266649 prot_G01737 [chloroplast] + 0.0144323 prot_P56761 [chloroplast] + 0.00342562 prot_P56779 [chloroplast] + 0.00150243 prot_P56781 [chloroplast] + 0.0025454 prot_P56782 [chloroplast] + 0.00239724 prot_P56790 [chloroplast] + 0.00163125 prot_P60129 [chloroplast] + 0.00139477 prot_P61839 [chloroplast] + 0.00161446 prot_P62095 [chloroplast] + 0.00152104 prot_P62100 [chloroplast] + 0.00138054 prot_P62109 [chloroplast] + 0.00172321 prot_P62113 [chloroplast] → O2, oxygen [chloroplast] + 4 H+, proton [thylakoidLumen] + 2 Plastoquinol-9 [chloroplast]
   Genes: ATSah_0_CG10660 and ATSah_0_CG10880 and ATSah_0_CG11100 and ATSah_0_CG11420 and ATSah_0_1G15510 and ATSah_0_1G42560 and ATSah_0_1G60130 and ATSah_0_1G70900 and ATSah_0_2G15380 and ATSah_0_2G30860 and ATSah_0_3G30240 and ATSah_0_3G46130 and ATSah_0_4G14820 and AtCg00070 and AtCg00080 and AtCg00220 and AtCg00270 and AtCg00300 and AtCg00550 and AtCg00560 and AtCg00570 and AtCg00580 and AtCg00690 and AtCg00700

1327. photosystem II (PSII_h_EXP_713), EC 1.10.3.9
   2 H2O, water [chloroplast] + 4 H+, proton [chloroplast] + 4 Photon [chloroplast] + 2 Plastoquinone-9 [chloroplast] + 0.0101535 prot_G00236 [chloroplast] + 0.00851752 prot_G00247 [chloroplast] + 0.0043989 prot_G00294 [chloroplast] + 0.00585607 prot_G00357 [chloroplast] + 0.00411388 prot_G00602 [chloroplast] + 0.00354605 prot_G00645 [chloroplast] + 0.00334461 prot_G00899 [chloroplast] + 0.0105954 prot_G00948 [chloroplast] + 0.00747528 prot_G01087 [chloroplast] + 0.0033811 prot_G01591 [chloroplast] + 0.0170967 prot_G01606 [chloroplast] + 0.0266649 prot_G01623 [chloroplast] + 0.0118793 prot_G01693 [chloroplast] + 0.0144323 prot_P56761 [chloroplast] + 0.00342562 prot_P56779 [chloroplast] + 0.00150243 prot_P56781 [chloroplast] + 0.0025454 prot_P56782 [chloroplast] + 0.00239724 prot_P56790 [chloroplast] + 0.00163125 prot_P60129 [chloroplast] + 0.00139477 prot_P61839 [chloroplast] + 0.00161446 prot_P62095 [chloroplast] + 0.00152104 prot_P62100 [chloroplast] + 0.00138054 prot_P62109 [chloroplast] + 0.00172321 prot_P62113 [chloroplast] → O2, oxygen [chloroplast] + 4 H+, proton [thylakoidLumen] + 2 Plastoquinol-9 [chloroplast]
   Genes: ATSah_0_CG10560 and ATSah_0_CG10990 and ATSah_0_CG11090 and ATSah_0_CG11420 and ATSah_0_1G15510 and ATSah_0_1G42560 and ATSah_0_1G60130 and ATSah_0_1G70900 and ATSah_0_2G15380 and ATSah_0_2G30860 and ATSah_0_3G30240 and ATSah_0_3G46130 and ATSah_0_4G14820 and AtCg00070 and AtCg00080 and AtCg00220 and AtCg00270 and AtCg00300 and AtCg00550 and AtCg00560 and AtCg00570 and AtCg00580 and AtCg00690 and AtCg00700

1328. photosystem II (PSII_h_EXP_714), EC 1.10.3.9
   2 H2O, water [chloroplast] + 4 H+, proton [chloroplast] + 4 Photon [chloroplast] + 2 Plastoquinone-9 [chloroplast] + 0.0101535 prot_G00236 [chloroplast] + 0.00851752 prot_G00247 [chloroplast] + 0.0043989 prot_G00294 [chloroplast] + 0.00585607 prot_G00357 [chloroplast] + 0.00411388 prot_G00602 [chloroplast] + 0.00354605 prot_G00645 [chloroplast] + 0.00334461 prot_G00899 [chloroplast] + 0.0105954 prot_G00948 [chloroplast] + 0.00747528 prot_G01087 [chloroplast] + 0.0266649 prot_G01623 [chloroplast] + 0.0170967 prot_G01637 [chloroplast] + 0.0033811 prot_G01673 [chloroplast] + 0.0118793 prot_G01693 [chloroplast] + 0.0144323 prot_P56761 [chloroplast] + 0.00342562 prot_P56779 [chloroplast] + 0.00150243 prot_P56781 [chloroplast] + 0.0025454 prot_P56782 [chloroplast] + 0.00239724 prot_P56790 [chloroplast] + 0.00163125 prot_P60129 [chloroplast] + 0.00139477 prot_P61839 [chloroplast] + 0.00161446 prot_P62095 [chloroplast] + 0.00152104 prot_P62100 [chloroplast] + 0.00138054 prot_P62109 [chloroplast] + 0.00172321 prot_P62113 [chloroplast] → O2, oxygen [chloroplast] + 4 H+, proton [thylakoidLumen] + 2 Plastoquinol-9 [chloroplast]
   Genes: ATSah_0_CG10560 and ATSah_0_CG10980 and ATSah_0_CG11100 and ATSah_0_CG11420 and ATSah_0_1G15510 and ATSah_0_1G42560 and ATSah_0_1G60130 and ATSah_0_1G70900 and ATSah_0_2G15380 and ATSah_0_2G30860 and ATSah_0_3G30240 and ATSah_0_3G46130 and ATSah_0_4G14820 and AtCg00070 and AtCg00080 and AtCg00220 and AtCg00270 and AtCg00300 and AtCg00550 and AtCg00560 and AtCg00570 and AtCg00580 and AtCg00690 and AtCg00700

1329. photosystem II (PSII_h_EXP_715), EC 1.10.3.9
   2 H2O, water [chloroplast] + 4 H+, proton [chloroplast] + 4 Photon [chloroplast] + 2 Plastoquinone-9 [chloroplast] + 0.0101535 prot_G00236 [chloroplast] + 0.00851752 prot_G00247 [chloroplast] + 0.0043989 prot_G00294 [chloroplast] + 0.00585607 prot_G00357 [chloroplast] + 0.00411388 prot_G00602 [chloroplast] + 0.00354605 prot_G00645 [chloroplast] + 0.00334461 prot_G00899 [chloroplast] + 0.0105954 prot_G00948 [chloroplast] + 0.00747528 prot_G01087 [chloroplast] + 0.0033811 prot_G01591 [chloroplast] + 0.0170967 prot_G01637 [chloroplast] + 0.0118793 prot_G01693 [chloroplast] + 0.0266649 prot_G01737 [chloroplast] + 0.0144323 prot_P56761 [chloroplast] + 0.00342562 prot_P56779 [chloroplast] + 0.00150243 prot_P56781 [chloroplast] + 0.0025454 prot_P56782 [chloroplast] + 0.00239724 prot_P56790 [chloroplast] + 0.00163125 prot_P60129 [chloroplast] + 0.00139477 prot_P61839 [chloroplast] + 0.00161446 prot_P62095 [chloroplast] + 0.00152104 prot_P62100 [chloroplast] + 0.00138054 prot_P62109 [chloroplast] + 0.00172321 prot_P62113 [chloroplast] → O2, oxygen [chloroplast] + 4 H+, proton [thylakoidLumen] + 2 Plastoquinol-9 [chloroplast]
   Genes: ATSah_0_CG10660 and ATSah_0_CG10980 and ATSah_0_CG10990 and ATSah_0_CG11420 and ATSah_0_1G15510 and ATSah_0_1G42560 and ATSah_0_1G60130 and ATSah_0_1G70900 and ATSah_0_2G15380 and ATSah_0_2G30860 and ATSah_0_3G30240 and ATSah_0_3G46130 and ATSah_0_4G14820 and AtCg00070 and AtCg00080 and AtCg00220 and AtCg00270 and AtCg00300 and AtCg00550 and AtCg00560 and AtCg00570 and AtCg00580 and AtCg00690 and AtCg00700

1330. photosystem II (PSII_h_EXP_716), EC 1.10.3.9
   2 H2O, water [chloroplast] + 4 H+, proton [chloroplast] + 4 Photon [chloroplast] + 2 Plastoquinone-9 [chloroplast] + 0.0101535 prot_G00236 [chloroplast] + 0.00851752 prot_G00247 [chloroplast] + 0.0043989 prot_G00294 [chloroplast] + 0.00585607 prot_G00357 [chloroplast] + 0.00411388 prot_G00602 [chloroplast] + 0.00354605 prot_G00645 [chloroplast] + 0.00334461 prot_G00899 [chloroplast] + 0.0105954 prot_G00948 [chloroplast] + 0.00747528 prot_G01087 [chloroplast] + 0.0033811 prot_G01701 [chloroplast] + 0.0170967 prot_G01712 [chloroplast] + 0.0118793 prot_G01719 [chloroplast] + 0.0266649 prot_G01737 [chloroplast] + 0.0144323 prot_P56761 [chloroplast] + 0.00342562 prot_P56779 [chloroplast] + 0.00150243 prot_P56781 [chloroplast] + 0.0025454 prot_P56782 [chloroplast] + 0.00239724 prot_P56790 [chloroplast] + 0.00163125 prot_P60129 [chloroplast] + 0.00139477 prot_P61839 [chloroplast] + 0.00161446 prot_P62095 [chloroplast] + 0.00152104 prot_P62100 [chloroplast] + 0.00138054 prot_P62109 [chloroplast] + 0.00172321 prot_P62113 [chloroplast] → O2, oxygen [chloroplast] + 4 H+, proton [thylakoidLumen] + 2 Plastoquinol-9 [chloroplast]
   Genes: ATSah_0_CG10660 and ATSah_0_CG10880 and ATSah_0_CG10890 and ATSah_0_CG11620 and ATSah_0_1G15510 and ATSah_0_1G42560 and ATSah_0_1G60130 and ATSah_0_1G70900 and ATSah_0_2G15380 and ATSah_0_2G30860 and ATSah_0_3G30240 and ATSah_0_3G46130 and ATSah_0_4G14820 and AtCg00070 and AtCg00080 and AtCg00220 and AtCg00270 and AtCg00300 and AtCg00550 and AtCg00560 and AtCg00570 and AtCg00580 and AtCg00690 and AtCg00700

1331. photosystem II (PSII_h_EXP_717), EC 1.10.3.9
   2 H2O, water [chloroplast] + 4 H+, proton [chloroplast] + 4 Photon [chloroplast] + 2 Plastoquinone-9 [chloroplast] + 0.0101535 prot_G00236 [chloroplast] + 0.00851752 prot_G00247 [chloroplast] + 0.0043989 prot_G00294 [chloroplast] + 0.00585607 prot_G00357 [chloroplast] + 0.00411388 prot_G00602 [chloroplast] + 0.00354605 prot_G00645 [chloroplast] + 0.00334461 prot_G00899 [chloroplast] + 0.0105954 prot_G00948 [chloroplast] + 0.00747528 prot_G01087 [chloroplast] + 0.0266649 prot_G01623 [chloroplast] + 0.0170967 prot_G01637 [chloroplast] + 0.0033811 prot_G01701 [chloroplast] + 0.0118793 prot_G01719 [chloroplast] + 0.0144323 prot_P56761 [chloroplast] + 0.00342562 prot_P56779 [chloroplast] + 0.00150243 prot_P56781 [chloroplast] + 0.0025454 prot_P56782 [chloroplast] + 0.00239724 prot_P56790 [chloroplast] + 0.00163125 prot_P60129 [chloroplast] + 0.00139477 prot_P61839 [chloroplast] + 0.00161446 prot_P62095 [chloroplast] + 0.00152104 prot_P62100 [chloroplast] + 0.00138054 prot_P62109 [chloroplast] + 0.00172321 prot_P62113 [chloroplast] → O2, oxygen [chloroplast] + 4 H+, proton [thylakoidLumen] + 2 Plastoquinol-9 [chloroplast]
   Genes: ATSah_0_CG10560 and ATSah_0_CG10890 and ATSah_0_CG10980 and ATSah_0_CG11620 and ATSah_0_1G15510 and ATSah_0_1G42560 and ATSah_0_1G60130 and ATSah_0_1G70900 and ATSah_0_2G15380 and ATSah_0_2G30860 and ATSah_0_3G30240 and ATSah_0_3G46130 and ATSah_0_4G14820 and AtCg00070 and AtCg00080 and AtCg00220 and AtCg00270 and AtCg00300 and AtCg00550 and AtCg00560 and AtCg00570 and AtCg00580 and AtCg00690 and AtCg00700

1332. photosystem II (PSII_h_EXP_718), EC 1.10.3.9
   2 H2O, water [chloroplast] + 4 H+, proton [chloroplast] + 4 Photon [chloroplast] + 2 Plastoquinone-9 [chloroplast] + 0.0101535 prot_G00236 [chloroplast] + 0.00851752 prot_G00247 [chloroplast] + 0.0043989 prot_G00294 [chloroplast] + 0.00585607 prot_G00357 [chloroplast] + 0.00411388 prot_G00602 [chloroplast] + 0.00354605 prot_G00645 [chloroplast] + 0.00334461 prot_G00899 [chloroplast] + 0.0105954 prot_G00948 [chloroplast] + 0.00747528 prot_G01087 [chloroplast] + 0.0033811 prot_G01591 [chloroplast] + 0.0266649 prot_G01623 [chloroplast] + 0.0170967 prot_G01712 [chloroplast] + 0.0118793 prot_G01719 [chloroplast] + 0.0144323 prot_P56761 [chloroplast] + 0.00342562 prot_P56779 [chloroplast] + 0.00150243 prot_P56781 [chloroplast] + 0.0025454 prot_P56782 [chloroplast] + 0.00239724 prot_P56790 [chloroplast] + 0.00163125 prot_P60129 [chloroplast] + 0.00139477 prot_P61839 [chloroplast] + 0.00161446 prot_P62095 [chloroplast] + 0.00152104 prot_P62100 [chloroplast] + 0.00138054 prot_P62109 [chloroplast] + 0.00172321 prot_P62113 [chloroplast] → O2, oxygen [chloroplast] + 4 H+, proton [thylakoidLumen] + 2 Plastoquinol-9 [chloroplast]
   Genes: ATSah_0_CG10560 and ATSah_0_CG10880 and ATSah_0_CG10990 and ATSah_0_CG11620 and ATSah_0_1G15510 and ATSah_0_1G42560 and ATSah_0_1G60130 and ATSah_0_1G70900 and ATSah_0_2G15380 and ATSah_0_2G30860 and ATSah_0_3G30240 and ATSah_0_3G46130 and ATSah_0_4G14820 and AtCg00070 and AtCg00080 and AtCg00220 and AtCg00270 and AtCg00300 and AtCg00550 and AtCg00560 and AtCg00570 and AtCg00580 and AtCg00690 and AtCg00700

1333. photosystem II (PSII_h_EXP_719), EC 1.10.3.9
   2 H2O, water [chloroplast] + 4 H+, proton [chloroplast] + 4 Photon [chloroplast] + 2 Plastoquinone-9 [chloroplast] + 0.0101535 prot_G00236 [chloroplast] + 0.00851752 prot_G00247 [chloroplast] + 0.0043989 prot_G00294 [chloroplast] + 0.00585607 prot_G00357 [chloroplast] + 0.00411388 prot_G00602 [chloroplast] + 0.00354605 prot_G00645 [chloroplast] + 0.00334461 prot_G00899 [chloroplast] + 0.0105954 prot_G00948 [chloroplast] + 0.00747528 prot_G01087 [chloroplast] + 0.0170967 prot_G01606 [chloroplast] + 0.0118793 prot_G01693 [chloroplast] + 0.0033811 prot_G01701 [chloroplast] + 0.0266649 prot_G01722 [chloroplast] + 0.0144323 prot_P56761 [chloroplast] + 0.00342562 prot_P56779 [chloroplast] + 0.00150243 prot_P56781 [chloroplast] + 0.0025454 prot_P56782 [chloroplast] + 0.00239724 prot_P56790 [chloroplast] + 0.00163125 prot_P60129 [chloroplast] + 0.00139477 prot_P61839 [chloroplast] + 0.00161446 prot_P62095 [chloroplast] + 0.00152104 prot_P62100 [chloroplast] + 0.00138054 prot_P62109 [chloroplast] + 0.00172321 prot_P62113 [chloroplast] → O2, oxygen [chloroplast] + 4 H+, proton [thylakoidLumen] + 2 Plastoquinol-9 [chloroplast]
   Genes: ATSah_0_CG10620 and ATSah_0_CG10890 and ATSah_0_CG11090 and ATSah_0_CG11420 and ATSah_0_1G15510 and ATSah_0_1G42560 and ATSah_0_1G60130 and ATSah_0_1G70900 and ATSah_0_2G15380 and ATSah_0_2G30860 and ATSah_0_3G30240 and ATSah_0_3G46130 and ATSah_0_4G14820 and AtCg00070 and AtCg00080 and AtCg00220 and AtCg00270 and AtCg00300 and AtCg00550 and AtCg00560 and AtCg00570 and AtCg00580 and AtCg00690 and AtCg00700

1334. photosystem II (PSII_h_EXP_72), EC 1.10.3.9
   2 H2O, water [chloroplast] + 4 H+, proton [chloroplast] + 4 Photon [chloroplast] + 2 Plastoquinone-9 [chloroplast] + 0.0101535 prot_G00236 [chloroplast] + 0.00851752 prot_G00247 [chloroplast] + 0.0043989 prot_G00294 [chloroplast] + 0.00585607 prot_G00357 [chloroplast] + 0.00411388 prot_G00602 [chloroplast] + 0.00354605 prot_G00645 [chloroplast] + 0.00334461 prot_G00899 [chloroplast] + 0.00721216 prot_G00996 [chloroplast] + 0.0106338 prot_G01424 [chloroplast] + 0.0170967 prot_G01606 [chloroplast] + 0.0033811 prot_G01701 [chloroplast] + 0.0118793 prot_G01719 [chloroplast] + 0.0266649 prot_G01748 [chloroplast] + 0.0144323 prot_P56761 [chloroplast] + 0.00342562 prot_P56779 [chloroplast] + 0.00150243 prot_P56781 [chloroplast] + 0.0025454 prot_P56782 [chloroplast] + 0.00239724 prot_P56790 [chloroplast] + 0.00163125 prot_P60129 [chloroplast] + 0.00139477 prot_P61839 [chloroplast] + 0.00161446 prot_P62095 [chloroplast] + 0.00152104 prot_P62100 [chloroplast] + 0.00138054 prot_P62109 [chloroplast] + 0.00172321 prot_P62113 [chloroplast] → O2, oxygen [chloroplast] + 4 H+, proton [thylakoidLumen] + 2 Plastoquinol-9 [chloroplast]
   Genes: ATSah_0_CG10210 and ATSah_0_CG10890 and ATSah_0_CG11090 and ATSah_0_CG11620 and ATSah_0_1G15510 and ATSah_0_1G42560 and ATSah_0_1G60130 and ATSah_0_1G70900 and ATSah_0_2G15380 and ATSah_0_2G30860 and ATSah_0_3G30240 and ATSah_0_4G29200 and ATSah_0_5G64760 and AtCg00070 and AtCg00080 and AtCg00220 and AtCg00270 and AtCg00300 and AtCg00550 and AtCg00560 and AtCg00570 and AtCg00580 and AtCg00690 and AtCg00700

1335. photosystem II (PSII_h_EXP_720), EC 1.10.3.9
   2 H2O, water [chloroplast] + 4 H+, proton [chloroplast] + 4 Photon [chloroplast] + 2 Plastoquinone-9 [chloroplast] + 0.0101535 prot_G00236 [chloroplast] + 0.00851752 prot_G00247 [chloroplast] + 0.0043989 prot_G00294 [chloroplast] + 0.00585607 prot_G00357 [chloroplast] + 0.00411388 prot_G00602 [chloroplast] + 0.00354605 prot_G00645 [chloroplast] + 0.00334461 prot_G00899 [chloroplast] + 0.0105954 prot_G00948 [chloroplast] + 0.00747528 prot_G01087 [chloroplast] + 0.0033811 prot_G01673 [chloroplast] + 0.0118793 prot_G01693 [chloroplast] + 0.0170967 prot_G01712 [chloroplast] + 0.0266649 prot_G01722 [chloroplast] + 0.0144323 prot_P56761 [chloroplast] + 0.00342562 prot_P56779 [chloroplast] + 0.00150243 prot_P56781 [chloroplast] + 0.0025454 prot_P56782 [chloroplast] + 0.00239724 prot_P56790 [chloroplast] + 0.00163125 prot_P60129 [chloroplast] + 0.00139477 prot_P61839 [chloroplast] + 0.00161446 prot_P62095 [chloroplast] + 0.00152104 prot_P62100 [chloroplast] + 0.00138054 prot_P62109 [chloroplast] + 0.00172321 prot_P62113 [chloroplast] → O2, oxygen [chloroplast] + 4 H+, proton [thylakoidLumen] + 2 Plastoquinol-9 [chloroplast]
   Genes: ATSah_0_CG10620 and ATSah_0_CG10880 and ATSah_0_CG11100 and ATSah_0_CG11420 and ATSah_0_1G15510 and ATSah_0_1G42560 and ATSah_0_1G60130 and ATSah_0_1G70900 and ATSah_0_2G15380 and ATSah_0_2G30860 and ATSah_0_3G30240 and ATSah_0_3G46130 and ATSah_0_4G14820 and AtCg00070 and AtCg00080 and AtCg00220 and AtCg00270 and AtCg00300 and AtCg00550 and AtCg00560 and AtCg00570 and AtCg00580 and AtCg00690 and AtCg00700

1336. photosystem II (PSII_h_EXP_721), EC 1.10.3.9
   2 H2O, water [chloroplast] + 4 H+, proton [chloroplast] + 4 Photon [chloroplast] + 2 Plastoquinone-9 [chloroplast] + 0.0101535 prot_G00236 [chloroplast] + 0.00851752 prot_G00247 [chloroplast] + 0.0043989 prot_G00294 [chloroplast] + 0.00585607 prot_G00357 [chloroplast] + 0.00411388 prot_G00602 [chloroplast] + 0.00354605 prot_G00645 [chloroplast] + 0.00334461 prot_G00899 [chloroplast] + 0.0105954 prot_G00948 [chloroplast] + 0.00747528 prot_G01087 [chloroplast] + 0.0170967 prot_G01606 [chloroplast] + 0.0033811 prot_G01673 [chloroplast] + 0.0118793 prot_G01719 [chloroplast] + 0.0266649 prot_G01748 [chloroplast] + 0.0144323 prot_P56761 [chloroplast] + 0.00342562 prot_P56779 [chloroplast] + 0.00150243 prot_P56781 [chloroplast] + 0.0025454 prot_P56782 [chloroplast] + 0.00239724 prot_P56790 [chloroplast] + 0.00163125 prot_P60129 [chloroplast] + 0.00139477 prot_P61839 [chloroplast] + 0.00161446 prot_P62095 [chloroplast] + 0.00152104 prot_P62100 [chloroplast] + 0.00138054 prot_P62109 [chloroplast] + 0.00172321 prot_P62113 [chloroplast] → O2, oxygen [chloroplast] + 4 H+, proton [thylakoidLumen] + 2 Plastoquinol-9 [chloroplast]
   Genes: ATSah_0_CG10210 and ATSah_0_CG11090 and ATSah_0_CG11100 and ATSah_0_CG11620 and ATSah_0_1G15510 and ATSah_0_1G42560 and ATSah_0_1G60130 and ATSah_0_1G70900 and ATSah_0_2G15380 and ATSah_0_2G30860 and ATSah_0_3G30240 and ATSah_0_3G46130 and ATSah_0_4G14820 and AtCg00070 and AtCg00080 and AtCg00220 and AtCg00270 and AtCg00300 and AtCg00550 and AtCg00560 and AtCg00570 and AtCg00580 and AtCg00690 and AtCg00700

1337. photosystem II (PSII_h_EXP_722), EC 1.10.3.9
   2 H2O, water [chloroplast] + 4 H+, proton [chloroplast] + 4 Photon [chloroplast] + 2 Plastoquinone-9 [chloroplast] + 0.0101535 prot_G00236 [chloroplast] + 0.00851752 prot_G00247 [chloroplast] + 0.0043989 prot_G00294 [chloroplast] + 0.00585607 prot_G00357 [chloroplast] + 0.00411388 prot_G00602 [chloroplast] + 0.00354605 prot_G00645 [chloroplast] + 0.00334461 prot_G00899 [chloroplast] + 0.0105954 prot_G00948 [chloroplast] + 0.00747528 prot_G01087 [chloroplast] + 0.0033811 prot_G01591 [chloroplast] + 0.0170967 prot_G01637 [chloroplast] + 0.0118793 prot_G01693 [chloroplast] + 0.0266649 prot_G01722 [chloroplast] + 0.0144323 prot_P56761 [chloroplast] + 0.00342562 prot_P56779 [chloroplast] + 0.00150243 prot_P56781 [chloroplast] + 0.0025454 prot_P56782 [chloroplast] + 0.00239724 prot_P56790 [chloroplast] + 0.00163125 prot_P60129 [chloroplast] + 0.00139477 prot_P61839 [chloroplast] + 0.00161446 prot_P62095 [chloroplast] + 0.00152104 prot_P62100 [chloroplast] + 0.00138054 prot_P62109 [chloroplast] + 0.00172321 prot_P62113 [chloroplast] → O2, oxygen [chloroplast] + 4 H+, proton [thylakoidLumen] + 2 Plastoquinol-9 [chloroplast]
   Genes: ATSah_0_CG10620 and ATSah_0_CG10980 and ATSah_0_CG10990 and ATSah_0_CG11420 and ATSah_0_1G15510 and ATSah_0_1G42560 and ATSah_0_1G60130 and ATSah_0_1G70900 and ATSah_0_2G15380 and ATSah_0_2G30860 and ATSah_0_3G30240 and ATSah_0_3G46130 and ATSah_0_4G14820 and AtCg00070 and AtCg00080 and AtCg00220 and AtCg00270 and AtCg00300 and AtCg00550 and AtCg00560 and AtCg00570 and AtCg00580 and AtCg00690 and AtCg00700

1338. photosystem II (PSII_h_EXP_723), EC 1.10.3.9
   2 H2O, water [chloroplast] + 4 H+, proton [chloroplast] + 4 Photon [chloroplast] + 2 Plastoquinone-9 [chloroplast] + 0.0101535 prot_G00236 [chloroplast] + 0.00851752 prot_G00247 [chloroplast] + 0.0043989 prot_G00294 [chloroplast] + 0.00585607 prot_G00357 [chloroplast] + 0.00411388 prot_G00602 [chloroplast] + 0.00354605 prot_G00645 [chloroplast] + 0.00334461 prot_G00899 [chloroplast] + 0.0105954 prot_G00948 [chloroplast] + 0.00747528 prot_G01087 [chloroplast] + 0.0033811 prot_G01701 [chloroplast] + 0.0170967 prot_G01712 [chloroplast] + 0.0118793 prot_G01719 [chloroplast] + 0.0266649 prot_G01722 [chloroplast] + 0.0144323 prot_P56761 [chloroplast] + 0.00342562 prot_P56779 [chloroplast] + 0.00150243 prot_P56781 [chloroplast] + 0.0025454 prot_P56782 [chloroplast] + 0.00239724 prot_P56790 [chloroplast] + 0.00163125 prot_P60129 [chloroplast] + 0.00139477 prot_P61839 [chloroplast] + 0.00161446 prot_P62095 [chloroplast] + 0.00152104 prot_P62100 [chloroplast] + 0.00138054 prot_P62109 [chloroplast] + 0.00172321 prot_P62113 [chloroplast] → O2, oxygen [chloroplast] + 4 H+, proton [thylakoidLumen] + 2 Plastoquinol-9 [chloroplast]
   Genes: ATSah_0_CG10620 and ATSah_0_CG10880 and ATSah_0_CG10890 and ATSah_0_CG11620 and ATSah_0_1G15510 and ATSah_0_1G42560 and ATSah_0_1G60130 and ATSah_0_1G70900 and ATSah_0_2G15380 and ATSah_0_2G30860 and ATSah_0_3G30240 and ATSah_0_3G46130 and ATSah_0_4G14820 and AtCg00070 and AtCg00080 and AtCg00220 and AtCg00270 and AtCg00300 and AtCg00550 and AtCg00560 and AtCg00570 and AtCg00580 and AtCg00690 and AtCg00700

1339. photosystem II (PSII_h_EXP_724), EC 1.10.3.9
   2 H2O, water [chloroplast] + 4 H+, proton [chloroplast] + 4 Photon [chloroplast] + 2 Plastoquinone-9 [chloroplast] + 0.0101535 prot_G00236 [chloroplast] + 0.00851752 prot_G00247 [chloroplast] + 0.0043989 prot_G00294 [chloroplast] + 0.00585607 prot_G00357 [chloroplast] + 0.00411388 prot_G00602 [chloroplast] + 0.00354605 prot_G00645 [chloroplast] + 0.00334461 prot_G00899 [chloroplast] + 0.0105954 prot_G00948 [chloroplast] + 0.00747528 prot_G01087 [chloroplast] + 0.0266649 prot_G01579 [chloroplast] + 0.0033811 prot_G01591 [chloroplast] + 0.0170967 prot_G01606 [chloroplast] + 0.0118793 prot_G01693 [chloroplast] + 0.0144323 prot_P56761 [chloroplast] + 0.00342562 prot_P56779 [chloroplast] + 0.00150243 prot_P56781 [chloroplast] + 0.0025454 prot_P56782 [chloroplast] + 0.00239724 prot_P56790 [chloroplast] + 0.00163125 prot_P60129 [chloroplast] + 0.00139477 prot_P61839 [chloroplast] + 0.00161446 prot_P62095 [chloroplast] + 0.00152104 prot_P62100 [chloroplast] + 0.00138054 prot_P62109 [chloroplast] + 0.00172321 prot_P62113 [chloroplast] → O2, oxygen [chloroplast] + 4 H+, proton [thylakoidLumen] + 2 Plastoquinol-9 [chloroplast]
   Genes: ATSah_0_CG10480 and ATSah_0_CG10990 and ATSah_0_CG11090 and ATSah_0_CG11420 and ATSah_0_1G15510 and ATSah_0_1G42560 and ATSah_0_1G60130 and ATSah_0_1G70900 and ATSah_0_2G15380 and ATSah_0_2G30860 and ATSah_0_3G30240 and ATSah_0_3G46130 and ATSah_0_4G14820 and AtCg00070 and AtCg00080 and AtCg00220 and AtCg00270 and AtCg00300 and AtCg00550 and AtCg00560 and AtCg00570 and AtCg00580 and AtCg00690 and AtCg00700

1340. photosystem II (PSII_h_EXP_725), EC 1.10.3.9
   2 H2O, water [chloroplast] + 4 H+, proton [chloroplast] + 4 Photon [chloroplast] + 2 Plastoquinone-9 [chloroplast] + 0.0101535 prot_G00236 [chloroplast] + 0.00851752 prot_G00247 [chloroplast] + 0.0043989 prot_G00294 [chloroplast] + 0.00585607 prot_G00357 [chloroplast] + 0.00411388 prot_G00602 [chloroplast] + 0.00354605 prot_G00645 [chloroplast] + 0.00334461 prot_G00899 [chloroplast] + 0.0105954 prot_G00948 [chloroplast] + 0.00747528 prot_G01087 [chloroplast] + 0.0266649 prot_G01579 [chloroplast] + 0.0170967 prot_G01637 [chloroplast] + 0.0033811 prot_G01673 [chloroplast] + 0.0118793 prot_G01693 [chloroplast] + 0.0144323 prot_P56761 [chloroplast] + 0.00342562 prot_P56779 [chloroplast] + 0.00150243 prot_P56781 [chloroplast] + 0.0025454 prot_P56782 [chloroplast] + 0.00239724 prot_P56790 [chloroplast] + 0.00163125 prot_P60129 [chloroplast] + 0.00139477 prot_P61839 [chloroplast] + 0.00161446 prot_P62095 [chloroplast] + 0.00152104 prot_P62100 [chloroplast] + 0.00138054 prot_P62109 [chloroplast] + 0.00172321 prot_P62113 [chloroplast] → O2, oxygen [chloroplast] + 4 H+, proton [thylakoidLumen] + 2 Plastoquinol-9 [chloroplast]
   Genes: ATSah_0_CG10480 and ATSah_0_CG10980 and ATSah_0_CG11100 and ATSah_0_CG11420 and ATSah_0_1G15510 and ATSah_0_1G42560 and ATSah_0_1G60130 and ATSah_0_1G70900 and ATSah_0_2G15380 and ATSah_0_2G30860 and ATSah_0_3G30240 and ATSah_0_3G46130 and ATSah_0_4G14820 and AtCg00070 and AtCg00080 and AtCg00220 and AtCg00270 and AtCg00300 and AtCg00550 and AtCg00560 and AtCg00570 and AtCg00580 and AtCg00690 and AtCg00700

1341. photosystem II (PSII_h_EXP_726), EC 1.10.3.9
   2 H2O, water [chloroplast] + 4 H+, proton [chloroplast] + 4 Photon [chloroplast] + 2 Plastoquinone-9 [chloroplast] + 0.0101535 prot_G00236 [chloroplast] + 0.00851752 prot_G00247 [chloroplast] + 0.0043989 prot_G00294 [chloroplast] + 0.00585607 prot_G00357 [chloroplast] + 0.00411388 prot_G00602 [chloroplast] + 0.00354605 prot_G00645 [chloroplast] + 0.00334461 prot_G00899 [chloroplast] + 0.0105954 prot_G00948 [chloroplast] + 0.00747528 prot_G01087 [chloroplast] + 0.0266649 prot_G01579 [chloroplast] + 0.0170967 prot_G01637 [chloroplast] + 0.0033811 prot_G01701 [chloroplast] + 0.0118793 prot_G01719 [chloroplast] + 0.0144323 prot_P56761 [chloroplast] + 0.00342562 prot_P56779 [chloroplast] + 0.00150243 prot_P56781 [chloroplast] + 0.0025454 prot_P56782 [chloroplast] + 0.00239724 prot_P56790 [chloroplast] + 0.00163125 prot_P60129 [chloroplast] + 0.00139477 prot_P61839 [chloroplast] + 0.00161446 prot_P62095 [chloroplast] + 0.00152104 prot_P62100 [chloroplast] + 0.00138054 prot_P62109 [chloroplast] + 0.00172321 prot_P62113 [chloroplast] → O2, oxygen [chloroplast] + 4 H+, proton [thylakoidLumen] + 2 Plastoquinol-9 [chloroplast]
   Genes: ATSah_0_CG10480 and ATSah_0_CG10890 and ATSah_0_CG10980 and ATSah_0_CG11620 and ATSah_0_1G15510 and ATSah_0_1G42560 and ATSah_0_1G60130 and ATSah_0_1G70900 and ATSah_0_2G15380 and ATSah_0_2G30860 and ATSah_0_3G30240 and ATSah_0_3G46130 and ATSah_0_4G14820 and AtCg00070 and AtCg00080 and AtCg00220 and AtCg00270 and AtCg00300 and AtCg00550 and AtCg00560 and AtCg00570 and AtCg00580 and AtCg00690 and AtCg00700

1342. photosystem II (PSII_h_EXP_727), EC 1.10.3.9
   2 H2O, water [chloroplast] + 4 H+, proton [chloroplast] + 4 Photon [chloroplast] + 2 Plastoquinone-9 [chloroplast] + 0.0101535 prot_G00236 [chloroplast] + 0.00851752 prot_G00247 [chloroplast] + 0.0043989 prot_G00294 [chloroplast] + 0.00585607 prot_G00357 [chloroplast] + 0.00411388 prot_G00602 [chloroplast] + 0.00354605 prot_G00645 [chloroplast] + 0.00334461 prot_G00899 [chloroplast] + 0.0105954 prot_G00948 [chloroplast] + 0.00747528 prot_G01087 [chloroplast] + 0.0266649 prot_G01579 [chloroplast] + 0.0033811 prot_G01591 [chloroplast] + 0.0170967 prot_G01712 [chloroplast] + 0.0118793 prot_G01719 [chloroplast] + 0.0144323 prot_P56761 [chloroplast] + 0.00342562 prot_P56779 [chloroplast] + 0.00150243 prot_P56781 [chloroplast] + 0.0025454 prot_P56782 [chloroplast] + 0.00239724 prot_P56790 [chloroplast] + 0.00163125 prot_P60129 [chloroplast] + 0.00139477 prot_P61839 [chloroplast] + 0.00161446 prot_P62095 [chloroplast] + 0.00152104 prot_P62100 [chloroplast] + 0.00138054 prot_P62109 [chloroplast] + 0.00172321 prot_P62113 [chloroplast] → O2, oxygen [chloroplast] + 4 H+, proton [thylakoidLumen] + 2 Plastoquinol-9 [chloroplast]
   Genes: ATSah_0_CG10480 and ATSah_0_CG10880 and ATSah_0_CG10990 and ATSah_0_CG11620 and ATSah_0_1G15510 and ATSah_0_1G42560 and ATSah_0_1G60130 and ATSah_0_1G70900 and ATSah_0_2G15380 and ATSah_0_2G30860 and ATSah_0_3G30240 and ATSah_0_3G46130 and ATSah_0_4G14820 and AtCg00070 and AtCg00080 and AtCg00220 and AtCg00270 and AtCg00300 and AtCg00550 and AtCg00560 and AtCg00570 and AtCg00580 and AtCg00690 and AtCg00700

1343. photosystem II (PSII_h_EXP_728), EC 1.10.3.9
   2 H2O, water [chloroplast] + 4 H+, proton [chloroplast] + 4 Photon [chloroplast] + 2 Plastoquinone-9 [chloroplast] + 0.0101535 prot_G00236 [chloroplast] + 0.00851752 prot_G00247 [chloroplast] + 0.0043989 prot_G00294 [chloroplast] + 0.00585607 prot_G00357 [chloroplast] + 0.00411388 prot_G00602 [chloroplast] + 0.00354605 prot_G00645 [chloroplast] + 0.00334461 prot_G00899 [chloroplast] + 0.0105954 prot_G00948 [chloroplast] + 0.00747528 prot_G01087 [chloroplast] + 0.0170967 prot_G01606 [chloroplast] + 0.0266649 prot_G01623 [chloroplast] + 0.0118793 prot_G01693 [chloroplast] + 0.0033811 prot_G01701 [chloroplast] + 0.0144323 prot_P56761 [chloroplast] + 0.00342562 prot_P56779 [chloroplast] + 0.00150243 prot_P56781 [chloroplast] + 0.0025454 prot_P56782 [chloroplast] + 0.00239724 prot_P56790 [chloroplast] + 0.00163125 prot_P60129 [chloroplast] + 0.00139477 prot_P61839 [chloroplast] + 0.00161446 prot_P62095 [chloroplast] + 0.00152104 prot_P62100 [chloroplast] + 0.00138054 prot_P62109 [chloroplast] + 0.00172321 prot_P62113 [chloroplast] → O2, oxygen [chloroplast] + 4 H+, proton [thylakoidLumen] + 2 Plastoquinol-9 [chloroplast]
   Genes: ATSah_0_CG10560 and ATSah_0_CG10890 and ATSah_0_CG11090 and ATSah_0_CG11420 and ATSah_0_1G15510 and ATSah_0_1G42560 and ATSah_0_1G60130 and ATSah_0_1G70900 and ATSah_0_2G15380 and ATSah_0_2G30860 and ATSah_0_3G30240 and ATSah_0_3G46130 and ATSah_0_4G14820 and AtCg00070 and AtCg00080 and AtCg00220 and AtCg00270 and AtCg00300 and AtCg00550 and AtCg00560 and AtCg00570 and AtCg00580 and AtCg00690 and AtCg00700

1344. photosystem II (PSII_h_EXP_729), EC 1.10.3.9
   2 H2O, water [chloroplast] + 4 H+, proton [chloroplast] + 4 Photon [chloroplast] + 2 Plastoquinone-9 [chloroplast] + 0.0101535 prot_G00236 [chloroplast] + 0.00851752 prot_G00247 [chloroplast] + 0.0043989 prot_G00294 [chloroplast] + 0.00585607 prot_G00357 [chloroplast] + 0.00411388 prot_G00602 [chloroplast] + 0.00354605 prot_G00645 [chloroplast] + 0.00334461 prot_G00899 [chloroplast] + 0.0105954 prot_G00948 [chloroplast] + 0.00747528 prot_G01087 [chloroplast] + 0.0266649 prot_G01623 [chloroplast] + 0.0033811 prot_G01673 [chloroplast] + 0.0118793 prot_G01693 [chloroplast] + 0.0170967 prot_G01712 [chloroplast] + 0.0144323 prot_P56761 [chloroplast] + 0.00342562 prot_P56779 [chloroplast] + 0.00150243 prot_P56781 [chloroplast] + 0.0025454 prot_P56782 [chloroplast] + 0.00239724 prot_P56790 [chloroplast] + 0.00163125 prot_P60129 [chloroplast] + 0.00139477 prot_P61839 [chloroplast] + 0.00161446 prot_P62095 [chloroplast] + 0.00152104 prot_P62100 [chloroplast] + 0.00138054 prot_P62109 [chloroplast] + 0.00172321 prot_P62113 [chloroplast] → O2, oxygen [chloroplast] + 4 H+, proton [thylakoidLumen] + 2 Plastoquinol-9 [chloroplast]
   Genes: ATSah_0_CG10560 and ATSah_0_CG10880 and ATSah_0_CG11100 and ATSah_0_CG11420 and ATSah_0_1G15510 and ATSah_0_1G42560 and ATSah_0_1G60130 and ATSah_0_1G70900 and ATSah_0_2G15380 and ATSah_0_2G30860 and ATSah_0_3G30240 and ATSah_0_3G46130 and ATSah_0_4G14820 and AtCg00070 and AtCg00080 and AtCg00220 and AtCg00270 and AtCg00300 and AtCg00550 and AtCg00560 and AtCg00570 and AtCg00580 and AtCg00690 and AtCg00700

1345. photosystem II (PSII_h_EXP_73), EC 1.10.3.9
   2 H2O, water [chloroplast] + 4 H+, proton [chloroplast] + 4 Photon [chloroplast] + 2 Plastoquinone-9 [chloroplast] + 0.0101535 prot_G00236 [chloroplast] + 0.00851752 prot_G00247 [chloroplast] + 0.0043989 prot_G00294 [chloroplast] + 0.00585607 prot_G00357 [chloroplast] + 0.00411388 prot_G00602 [chloroplast] + 0.00354605 prot_G00645 [chloroplast] + 0.00334461 prot_G00899 [chloroplast] + 0.00721216 prot_G00996 [chloroplast] + 0.0106338 prot_G01424 [chloroplast] + 0.0033811 prot_G01673 [chloroplast] + 0.0170967 prot_G01712 [chloroplast] + 0.0118793 prot_G01719 [chloroplast] + 0.0266649 prot_G01748 [chloroplast] + 0.0144323 prot_P56761 [chloroplast] + 0.00342562 prot_P56779 [chloroplast] + 0.00150243 prot_P56781 [chloroplast] + 0.0025454 prot_P56782 [chloroplast] + 0.00239724 prot_P56790 [chloroplast] + 0.00163125 prot_P60129 [chloroplast] + 0.00139477 prot_P61839 [chloroplast] + 0.00161446 prot_P62095 [chloroplast] + 0.00152104 prot_P62100 [chloroplast] + 0.00138054 prot_P62109 [chloroplast] + 0.00172321 prot_P62113 [chloroplast] → O2, oxygen [chloroplast] + 4 H+, proton [thylakoidLumen] + 2 Plastoquinol-9 [chloroplast]
   Genes: ATSah_0_CG10210 and ATSah_0_CG10880 and ATSah_0_CG11100 and ATSah_0_CG11620 and ATSah_0_1G15510 and ATSah_0_1G42560 and ATSah_0_1G60130 and ATSah_0_1G70900 and ATSah_0_2G15380 and ATSah_0_2G30860 and ATSah_0_3G30240 and ATSah_0_4G29200 and ATSah_0_5G64760 and AtCg00070 and AtCg00080 and AtCg00220 and AtCg00270 and AtCg00300 and AtCg00550 and AtCg00560 and AtCg00570 and AtCg00580 and AtCg00690 and AtCg00700